TRYPTOPHAN METABOLISM in an organism or community that the file does not name
Subsystem of AUG15_reduced_model_CF_ZeLa_P2_Bio146 (LewisLabUCSD/iCHO3K), a genome-scale metabolic model of an organism or community that the file does not name. It holds 24 reactions and 29 genes.

1. 3-Hydroxy-L-kynurenine:2-oxoglutarate aminotransferase, EC 2.6.1.7
   2-oxoglutarate + 3 hydroxy l kynurenine c10h12n2o4 → l-glutamate(1-) + 4-(2-amino-3-hydroxyphenyl)-2,4-dioxobutanoate  (cytosol)
   Genes: Aadat or Kyat1

2. Spontaneous reaction
   4-(2-amino-3-hydroxyphenyl)-2,4-dioxobutanoate ⇌ h2o + xanthurenic acid  (cytosol)

3. Kynurenine-Oxoglutarate Transaminase
   2-oxoglutarate + 3 hydroxy l kynurenine c10h12n2o4 ⇌ h2o + l-glutamate(1-) + xanthurenic acid  (cytosol)
   Genes: Kyat1 or Kyat3 or LOC100771752

4. Kynurenine-Oxoglutarate Transaminase
   2-oxoglutarate + l-kynurenine ⇌ h2o + l-glutamate(1-) + 4-hydroxy-2-quinolinecarboxylic acid  (cytosol)
   Genes: Kyat1 or Kyat3 or LOC100771752

5. 4-(2-Aminophenyl)-2,4-dioxobutanoate dehydratase
   4-(2-aminophenyl)-2,4-dioxobutanoate ⇌ h2o + 4-hydroxy-2-quinolinecarboxylic acid  (cytosol)

6. 3-Hydroxy-L-kynurenine:2-oxoglutarate aminotransferase, EC 2.6.1.7
   2-oxoglutarate + 3-hydroxy-l-kynurenine → l-glutamate(1-) + 4-(2-amino-3-hydroxyphenyl)-2,4-dioxobutanoate  (mitochondrion)
   Genes: Got2 or LOC100771752 or Kyat3 or Kyat1

7. Spontaneous reaction
   4-(2-amino-3-hydroxyphenyl)-2,4-dioxobutanoate ⇌ h2o + xanthurenic acid  (mitochondrion)

8. Kynurenine-Oxoglutarate Transaminase
   2-oxoglutarate + 3-hydroxy-l-kynurenine ⇌ h2o + l-glutamate(1-) + xanthurenic acid  (mitochondrion)
   Genes: Aadat

9. Kynurenine-Oxoglutarate Transaminase
   2-oxoglutarate + l-kynurenine ⇌ h2o + l-glutamate(1-) + kynurenate  (mitochondrion)
   Genes: Kyat3 or Kyat1

10. 4-(2-Aminophenyl)-2,4-dioxobutanoate dehydratase (mitochondrial)
   4-(2-aminophenyl)-2,4-dioxobutanoate ⇌ h2o + kynurenate  (mitochondrion)

11. acetyl-CoA C-acetyltransferase, EC 2.3.1.9
   2 acetyl-coa ⇌ CoA + acetoacetyl-coa  (cytosol)
   Genes: LOC100760000 or LOC103163371

12. acetyl-CoA C-acetyltransferase, mitochondrial
   2 acetyl-coa ⇌ CoA + acetoacetyl-coa  (mitochondrion)
   Genes: (Hadha and Hadhb) or Acat1 or LOC103163371

13. 3-hydroxyacyl-CoA dehydrogenase (acetoacetyl-CoA) (mitochondria), EC 1.1.1.35
   H+ + NADH + acetoacetyl-coa ⇌ NAD+ + (s)-3-hydroxybutanoyl-coa  (mitochondrion)
   Genes: Hsd17b10 or Hadh or (Hadha and Hadhb)

14. 3-hydroxyacyl-CoA dehydratase (3-hydroxybutanoyl-CoA) (mitochondria), EC 4.2.1.150, 4.2.1.17, 4.2.1.55
   (s)-3-hydroxybutanoyl-coa ⇌ h2o + crotonoyl-coa  (mitochondrion)
   Genes: Auh or (Hadha and Hadhb) or Echs1

15. Glutaryl Coenzyme A: (Acceptor) 2, 3-Oxidoreductase (Decarboxylating)
   H+ + ubiquinone-10 + glutaryl coenzyme a ⇌ co2 + ubiquinol-10 + crotonoyl-coa  (mitochondrion)
   Genes: Gcdh

16. glutaryl-CoA dehydrogenase (mitochondria), EC 1.3.8.6, 1.3.99.7
   H+ + FAD + glutaryl coenzyme a → co2 + FADH2 + crotonoyl-coa  (mitochondrion)
   Genes: Gcdh

17. 3-hydroxyacyl-CoA dehydrogenase (acetoacetyl-CoA) (peroxisome), EC 1.1.1.35
   H+ + NADH + acetoacetyl-coa ⇌ NAD+ + (s)-3-hydroxybutanoyl-coa  (peroxisome)
   Genes: Ehhadh or Hsd17b4

18. 3-hydroxyacyl-CoA dehydratase (3-hydroxybutanoyl-CoA) (perioxisome), EC 4.2.1.150, 4.2.1.17, 4.2.1.55
   (s)-3-hydroxybutanoyl-coa ⇌ h2o + crotonoyl-coa  (peroxisome)
   Genes: Ehhadh or Hsd17b4 or Ech1

19. L-Kynurenine:2-oxoglutarate aminotransferase, EC 2.6.1.7
   2-oxoglutarate + l-kynurenine → l-glutamate(1-) + 4-(2-aminophenyl)-2,4-dioxobutanoate  (cytosol)
   Genes: Aadat or Kyat1

20. L-Kynurenine:2-oxoglutarate aminotransferase, mitochondrial, EC 2.6.1.7
   2-oxoglutarate + l-kynurenine → l-glutamate(1-) + 4-(2-aminophenyl)-2,4-dioxobutanoate  (mitochondrion)
   Genes: Got2 or LOC100771752 or Kyat3 or Kyat1

21. RE1711
   NADP+ + 5-hydroxytryptophol ⇌ H+ + NADPH + 5-hydroxyindoleacetaldehyde  (cytosol)

22. 5-Hydroxyindoleacetaldehyde:oxygen oxidoreductase, EC 1.2.3.1
   h2o + o2 + 5-hydroxyindoleacetaldehyde → H+ + hydrogen peroxide + 5-hydroxyindoleacetate  (cytosol)
   Genes: LOC100759157 or LOC100760212 or LOC100765484 or LOC113830655 or LOC100760504

23. 5-Hydroxyindoleacetaldehyde:NAD+ oxidoreductase Tryptophan metabolism EC:1.2.1.3
   h2o + NAD+ + 5-hydroxyindoleacetaldehyde ⇌ 2 H+ + NADH + 5-hydroxyindoleacetate  (cytosol)
   Genes: Aldh7a1 or LOC100757658 or Aldh1b1

24. RE1711, EC 1.1.1.1
   NAD+ + 5-hydroxytryptophol ⇌ H+ + NADH + 5-hydroxyindoleacetaldehyde  (cytosol)
   Genes: LOC100767633 or LOC100773005 or LOC100756617